A KEGG organism pathway
Organism: Providencia rustigianii (Prokaryotes > Bacteria > Enterobacteria > Providencia) (part 2 of 3)
Genes are placed on KEGG's reference pathway by orthology. The organism may not use every step.

[Reaction sequence 12]
(3) cis-Aconitate <=> Isocitrate. Isocitrate <=> cis-Aconitate + H2O (R01900, EC 4.2.1.3). Catalysed by aconitate hydratase: acnA; aconitate hydratase 2 / 2-methylisocitrate dehydratase: acnB.
(4) Isocitrate <=> Glyoxylate. Isocitrate <=> Succinate + Glyoxylate (R00479, EC 4.1.3.1). Catalysed by isocitrate/methylisocitrate lyase: aceA (NCTC6933_00495).
(5) Acetyl-CoA + Glyoxylate <=> (S)-Malate. (S)-Malate + CoA <=> Acetyl-CoA + H2O + Glyoxylate (R00472, EC 2.3.3.9). Catalysed by malate synthase: aceB_2 (NCTC6933_00494).
(6) (S)-Malate <=> Oxaloacetate. (S)-Malate + NAD+ <=> Oxaloacetate + NADH + H+ (R00342, EC 1.1.1.37). Catalysed by malate dehydrogenase: mdh (NCTC6933_03652).

[Reaction sequence 13]
(1) L-Aspartate <=> 4-Phospho-L-aspartate. ATP + L-Aspartate <=> ADP + 4-Phospho-L-aspartate (R00480, EC 2.7.2.4). Catalysed by aspartate kinase: lysC (NCTC6933_00507); bifunctional aspartokinase / homoserine dehydrogenase 1: thrA (NCTC6933_00725); bifunctional aspartokinase / homoserine dehydrogenase 2: metL (NCTC6933_03863).
(2) 4-Phospho-L-aspartate <=> L-Aspartate 4-semialdehyde. L-Aspartate 4-semialdehyde + Orthophosphate + NADP+ <=> 4-Phospho-L-aspartate + NADPH + H+ (R02291, EC 1.2.1.11). Catalysed by aspartate-semialdehyde dehydrogenase: asd (NCTC6933_00009).
(3) L-Aspartate 4-semialdehyde <=> L-Homoserine. L-Homoserine + NAD+ <=> L-Aspartate 4-semialdehyde + NADH + H+ (R01773, EC 1.1.1.3). Catalysed by bifunctional aspartokinase / homoserine dehydrogenase 1: thrA; bifunctional aspartokinase / homoserine dehydrogenase 2: metL. Alternatively: L-Homoserine + NADP+ <=> L-Aspartate 4-semialdehyde + NADPH + H+ (R01775, EC 1.1.1.3). Catalysed by bifunctional aspartokinase / homoserine dehydrogenase 1: thrA; bifunctional aspartokinase / homoserine dehydrogenase 2: metL.
(4) L-Homoserine <=> O-Phospho-L-homoserine. ATP + L-Homoserine <=> ADP + O-Phospho-L-homoserine (R01771, EC 2.7.1.39). Catalysed by homoserine kinase: thrB (NCTC6933_00726).
(5) O-Phospho-L-homoserine <=> L-Threonine. O-Phospho-L-homoserine + H2O <=> L-Threonine + Orthophosphate (R01466, EC 4.2.3.1). Catalysed by threonine synthase: thrC (NCTC6933_00727).

[Reaction sequence 14]
(1) L-Valine <=> 3-Methyl-2-oxobutanoic acid. Reaction R01214 (ilvE), as in step 5 of reaction sequence 2.
(2) 3-Methyl-2-oxobutanoic acid <=> 2-Dehydropantoate. 5,10-Methylenetetrahydrofolate + 3-Methyl-2-oxobutanoic acid + H2O <=> Tetrahydrofolate + 2-Dehydropantoate (R01226, EC 2.1.2.11). Catalysed by 3-methyl-2-oxobutanoate hydroxymethyltransferase: panB (NCTC6933_03010).
(3) 2-Dehydropantoate <=> (R)-Pantoate. (R)-Pantoate + NADP+ <=> 2-Dehydropantoate + NADPH + H+ (R02472, EC 1.1.1.169). Catalysed by 2-dehydropantoate 2-reductase: panE (NCTC6933_00815).
(4) New starting compound: L-Aspartate <=> beta-Alanine. L-Aspartate <=> beta-Alanine + CO2 (R00489, EC 4.1.1.11, 4.1.1.15). Catalysed by aspartate 1-decarboxylase: panD (NCTC6933_03012); glutamate decarboxylase: gadB (NCTC6933_03859).
(5) (R)-Pantoate + beta-Alanine <=> Pantothenate. ATP + (R)-Pantoate + beta-Alanine <=> AMP + Diphosphate + Pantothenate (R02473, EC 6.3.2.1). Catalysed by pantoate--beta-alanine ligase: panC (NCTC6933_03011).

[Reaction sequence 15]
(1) 3-Methyl-2-oxobutanoic acid + Acetyl-CoA <=> alpha-Isopropylmalate. alpha-Isopropylmalate + CoA <=> Acetyl-CoA + 3-Methyl-2-oxobutanoic acid + H2O (R01213, EC 2.3.3.13). Catalysed by 2-isopropylmalate synthase: leuA (NCTC6933_02781).
(2) alpha-Isopropylmalate <=> (2R,3S)-3-Isopropylmalate. alpha-Isopropylmalate <=> 2-Isopropylmaleate + H2O (R03968, EC 4.2.1.33). Catalysed by 3-isopropylmalate/(R)-2-methylmalate dehydratase large subunit: leuC_1 (NCTC6933_02783), leuC_2 (NCTC6933_02784); 3-isopropylmalate/(R)-2-methylmalate dehydratase small subunit: leuD (NCTC6933_02785). Then: (2R,3S)-3-Isopropylmalate <=> 2-Isopropylmaleate + H2O (R04001, EC 4.2.1.33). Catalysed by 3-isopropylmalate/(R)-2-methylmalate dehydratase large subunit: leuC_1, leuC_2; 3-isopropylmalate/(R)-2-methylmalate dehydratase small subunit: leuD.
(3) (2R,3S)-3-Isopropylmalate => 4-Methyl-2-oxopentanoate. (2R,3S)-3-Isopropylmalate + NAD+ <=> (2S)-2-Isopropyl-3-oxosuccinate + NADH + H+ (R04426, EC 1.1.1.85). Catalysed by 3-isopropylmalate dehydrogenase: leuB (NCTC6933_02782). Then: 4-Methyl-2-oxopentanoate + CO2 <=> (2S)-2-Isopropyl-3-oxosuccinate (R01652). Non-enzymatic.

[Reaction sequence 16]
(1) Chorismate <=> Prephenate (R01715, EC 5.4.99.5). Catalysed by chorismate mutase / prephenate dehydratase: pheA (NCTC6933_01010); chorismate mutase / prephenate dehydrogenase: tyrA (NCTC6933_01008).
(2) Prephenate <=> Phenylpyruvate. Prephenate <=> Phenylpyruvate + H2O + CO2 (R01373, EC 4.2.1.51). Catalysed by chorismate mutase / prephenate dehydratase: pheA.
(3) Phenylpyruvate <=> L-Phenylalanine. L-Phenylalanine + 2-Oxoglutarate <=> Phenylpyruvate + L-Glutamate (R00694, EC 2.6.1.1, 2.6.1.57, 2.6.1.9). Catalysed by aspartate aminotransferase: aspC_2 (NCTC6933_01341); histidinol-phosphate aminotransferase: hisC, hisC2; aromatic-amino-acid transaminase: tyrB (NCTC6933_00605).

[Reaction sequence 17]
(1) L-Serine <=> O-Acetyl-L-serine. L-Serine + Acetyl-CoA <=> O-Acetyl-L-serine + CoA (R00586, EC 2.3.1.30). Catalysed by serine O-acetyltransferase: cysE (NCTC6933_03911).
(2) O-Acetyl-L-serine + Hydrogen sulfide <=> L-Cysteine. O-Acetyl-L-serine + Hydrogen sulfide <=> L-Cysteine + Acetate (R00897, EC 2.5.1.47). Catalysed by cysteine synthase: cysK (NCTC6933_02482).

[Reaction sequence 18 (genes listed for only part of it)]
(1) Dimethylallyl diphosphate + Isopentenyl diphosphate <=> Geranyl diphosphate. Dimethylallyl diphosphate + Isopentenyl diphosphate <=> Diphosphate + Geranyl diphosphate (R01658, EC 2.5.1.1). Catalysed by farnesyl diphosphate synthase: ispA (NCTC6933_00811).
(2) Geranyl diphosphate + Isopentenyl diphosphate <=> trans,trans-Farnesyl diphosphate. Geranyl diphosphate + Isopentenyl diphosphate <=> Diphosphate + trans,trans-Farnesyl diphosphate (R02003, EC 2.5.1.10). Catalysed by farnesyl diphosphate synthase: ispA.
(3) trans,trans-Farnesyl diphosphate + Isopentenyl diphosphate <=> Geranylgeranyl diphosphate. Reaction R02061. No gene is listed for this step.

[Reaction sequence 19 (genes listed for only part of it)]
(1) L-Aspartate <=> 4-Phospho-L-aspartate. Reaction R00480 (lysC, thrA, metL), as in step 1 of reaction sequence 13.
(2) 4-Phospho-L-aspartate <=> L-Aspartate 4-semialdehyde. Reaction R02291 (asd), as in step 2 of reaction sequence 13.
(3) L-Aspartate 4-semialdehyde <=> (2S,4S)-4-Hydroxy-2,3,4,5-tetrahydrodipicolinate. L-Aspartate 4-semialdehyde + Pyruvate <=> (2S,4S)-4-Hydroxy-2,3,4,5-tetrahydrodipicolinate + H2O (R10147, EC 4.3.3.7). Catalysed by 4-hydroxy-tetrahydrodipicolinate synthase: dapA_1 (NCTC6933_01767), dapA_2 (NCTC6933_02117).
(4) (2S,4S)-4-Hydroxy-2,3,4,5-tetrahydrodipicolinate <=> 2,3,4,5-Tetrahydrodipicolinate. 2,3,4,5-Tetrahydrodipicolinate + NAD+ + H2O <=> (2S,4S)-4-Hydroxy-2,3,4,5-tetrahydrodipicolinate + NADH + H+ (R04198, EC 1.17.1.8). Catalysed by 4-hydroxy-tetrahydrodipicolinate reductase: dapB (NCTC6933_00748). Alternatively: 2,3,4,5-Tetrahydrodipicolinate + NADP+ + H2O <=> (2S,4S)-4-Hydroxy-2,3,4,5-tetrahydrodipicolinate + NADPH + H+ (R04199, EC 1.17.1.8). Catalysed by 4-hydroxy-tetrahydrodipicolinate reductase: dapB.
(5) 2,3,4,5-Tetrahydrodipicolinate <=> LL-2,6-Diaminoheptanedioate. Reaction R07613. No gene is listed for this step.
(6) LL-2,6-Diaminoheptanedioate <=> meso-2,6-Diaminoheptanedioate (R02735, EC 5.1.1.7). Catalysed by diaminopimelate epimerase: dapF (NCTC6933_03726).
(7) meso-2,6-Diaminoheptanedioate <=> L-Lysine. meso-2,6-Diaminoheptanedioate <=> L-Lysine + CO2 (R00451, EC 4.1.1.20). Catalysed by diaminopimelate decarboxylase: lysA (NCTC6933_00958).

[Reaction sequence 20 (genes listed for only part of it)]
(1) Ammonia <=> L-Glutamine. ATP + L-Glutamate + Ammonia <=> ADP + Orthophosphate + L-Glutamine (R00253, EC 6.3.1.2). Catalysed by glutamine synthetase: glnA (NCTC6933_00342).
(2) L-Glutamine <=> Carbamoyl phosphate. 2 ATP + L-Glutamine + HCO3- + H2O <=> 2 ADP + Orthophosphate + L-Glutamate + Carbamoyl phosphate (R00575, EC 6.3.5.5). Catalysed by carbamoyl-phosphate synthase large subunit: carB (NCTC6933_00750); carbamoyl-phosphate synthase small subunit: carA (NCTC6933_00749).
(3) Carbamoyl phosphate <=> L-Citrulline. Carbamoyl phosphate + L-Ornithine <=> Orthophosphate + L-Citrulline (R01398, EC 2.1.3.3). Catalysed by ornithine carbamoyltransferase: argI (NCTC6933_03590).
(4) L-Citrulline <=> N-(L-Arginino)succinate. ATP + L-Citrulline + L-Aspartate <=> AMP + Diphosphate + N-(L-Arginino)succinate (R01954, EC 6.3.4.5). Catalysed by argininosuccinate synthase: argG (NCTC6933_03854).
(5) N-(L-Arginino)succinate <=> L-Arginine. N-(L-Arginino)succinate <=> Fumarate + L-Arginine (R01086, EC 4.3.2.1). Catalysed by argininosuccinate lyase: argH_1 (NCTC6933_03852).
(6) L-Arginine <=> CO2 + Ammonia. Reaction R13308. No gene is listed for this step.

[Reaction sequence 21 (genes listed for only part of it)]
(1) D-Glucose 1-phosphate <=> ADP-glucose. ATP + D-Glucose 1-phosphate <=> Diphosphate + ADP-glucose (R00948, EC 2.7.7.27). Catalysed by glucose-1-phosphate adenylyltransferase: glgC (NCTC6933_03517).
(2) ADP-glucose <=> Amylose. ADP-glucose + Amylose <=> ADP + Amylose (R02421, EC 2.4.1.21). Catalysed by starch synthase: glgA_2 (NCTC6933_03519).
(3) Amylose <=> Starch (R02110, EC 2.4.1.18). Catalysed by 1,4-alpha-glucan branching enzyme: glgB_1 (NCTC6933_03514).
(4) Starch <=> Maltodextrin. Reaction R11261. No gene is listed for this step.
(5) Maltodextrin <=> 1-alpha-D-[(1->4)-alpha-D-Glucosyl](n-1)-alpha-D-glucopyranoside. Reaction R01824. No gene is listed for this step.
(6) 1-alpha-D-[(1->4)-alpha-D-Glucosyl](n-1)-alpha-D-glucopyranoside <=> alpha,alpha-Trehalose. Reaction R11256. No gene is listed for this step.

[Reaction sequence 22 (genes listed for only part of it)]
(1) D-Glucose 1-phosphate <=> dTDP-glucose. dTTP + D-Glucose 1-phosphate <=> Diphosphate + dTDP-glucose (R02328, EC 2.7.7.24). Catalysed by glucose-1-phosphate thymidylyltransferase: rmlA2 (NCTC6933_03748).
(2) dTDP-glucose <=> dTDP-4-oxo-6-deoxy-D-glucose. dTDP-glucose <=> dTDP-4-oxo-6-deoxy-D-glucose + H2O (R06513, EC 4.2.1.46). Catalysed by dTDP-glucose 4,6-dehydratase: rffG_2 (NCTC6933_03749).
(3) dTDP-4-oxo-6-deoxy-D-glucose <=> dTDP-4-dehydro-beta-L-rhamnose. Reaction R06514. No gene is listed for this step.
(4) dTDP-4-dehydro-beta-L-rhamnose <=> dTDP-L-rhamnose. Reaction R02777. No gene is listed for this step.

[Further reactions]
3-Oxo-OPC8-CoA <=> OPC6-CoA. OPC6-CoA + Acetyl-CoA <=> CoA + 3-Oxo-OPC8-CoA (R07891, EC 2.3.1.16). Catalysed by acetyl-CoA acyltransferase: fadA (NCTC6933_00647), fadI (NCTC6933_02404).
3-Oxo-OPC6-CoA <=> OPC4-CoA. OPC4-CoA + Acetyl-CoA <=> CoA + 3-Oxo-OPC6-CoA (R07895, EC 2.3.1.16). Catalysed by acetyl-CoA acyltransferase: fadA, fadI.
3-Oxo-OPC4-CoA <=> (+)-7-Isojasmonic acid CoA. (+)-7-Isojasmonic acid CoA + Acetyl-CoA <=> CoA + 3-Oxo-OPC4-CoA (R07899, EC 2.3.1.16). Catalysed by acetyl-CoA acyltransferase: fadA, fadI.
Acetyl-CoA <=> Acetoacetyl-CoA. 2 Acetyl-CoA <=> CoA + Acetoacetyl-CoA (R00238, EC 2.3.1.16). Catalysed by acetyl-CoA acyltransferase: fadA, fadI.
trans-Anhydromevalonate 5-phosphate <=> Isopentenyl phosphate. trans-Anhydromevalonate 5-phosphate <=> Isopentenyl phosphate + CO2 (R12895, EC 4.1.1.126). Catalysed by flavin prenyltransferase: pad1.
2-Phosphoglycolate <=> Glycolate. 2-Phosphoglycolate + H2O <=> Glycolate + Orthophosphate (R01334, EC 3.1.3.18). Catalysed by phosphoglycolate phosphatase: gph (NCTC6933_00083).
Hydrogen peroxide <=> Oxygen. 2 Hydrogen peroxide <=> Oxygen + 2 H2O (R00009, EC 1.11.1.6). Catalysed by catalase: katA_1 (NCTC6933_02317).
Glycine <=> L-Serine. 5,10-Methylenetetrahydrofolate + Glycine + H2O <=> Tetrahydrofolate + L-Serine (R00945, EC 2.1.2.1). Catalysed by glycine hydroxymethyltransferase: glyA (NCTC6933_02522).
Hydroxypyruvate <=> D-Glycerate. D-Glycerate + NAD+ <=> Hydroxypyruvate + NADH + H+ (R01388, EC 1.1.1.81). Catalysed by glyoxylate/hydroxypyruvate reductase: ghrA (NCTC6933_01771).
Hydroxypyruvate <=> D-Glycerate. D-Glycerate + NADP+ <=> Hydroxypyruvate + NADPH + H+ (R01392, EC 1.1.1.79, 1.1.1.81). Catalysed by glyoxylate/hydroxypyruvate reductase: ghrA.
Glycine <=> Ammonia. Glycine + Tetrahydrofolate + NAD+ <=> 5,10-Methylenetetrahydrofolate + Ammonia + CO2 + NADH + H+ (R01221, EC 1.4.1.27). Catalysed by glycine cleavage system P protein (glycine dehydrogenase): gcvP (NCTC6933_02714); dihydrolipoyl dehydrogenase: lpdA (NCTC6933_02734); glycine cleavage system T protein (aminomethyltransferase): gcvT (NCTC6933_02716); glycine cleavage system H protein: gcvH (NCTC6933_02715).
3,4-Dihydroxy-L-phenylalanine <=> 4,5-seco-Dopa. 3,4-Dihydroxy-L-phenylalanine + Oxygen <=> 4,5-seco-Dopa (R08836, EC 1.13.11.-). Catalysed by 4,5-DOPA dioxygenase extradiol: ygiD (NCTC6933_03224).
D-Fructose 6-phosphate <=> D-Mannose 6-phosphate. D-Mannose 6-phosphate <=> D-Fructose 6-phosphate (R00772, EC 5.3.1.8). Catalysed by mannose-6-phosphate isomerase: manA (NCTC6933_01960).
Anthraniloyl-CoA <=> 2-Methylquinolin-4-ol. Anthraniloyl-CoA + 2 Malonyl-CoA <=> 2-Methylquinolin-4-ol + 3 CO2 + 3 CoA (R12049, EC 2.3.1.-). Catalysed by acyl carrier protein: NCTC6933_00203, acpP (NCTC6933_02205).
Indoleglycerol phosphate <=> Indole. Indoleglycerol phosphate <=> Indole + D-Glyceraldehyde 3-phosphate (R02340, EC 4.2.1.20). Catalysed by tryptophan synthase alpha chain: trpA; tryptophan synthase beta chain: trpB.
L-Methionine <=> S-Adenosyl-L-methionine. Orthophosphate + Diphosphate + S-Adenosyl-L-methionine <=> ATP + L-Methionine + H2O (R00177, EC 2.5.1.6). Catalysed by S-adenosylmethionine synthetase: metK (NCTC6933_02794).
Prephenate <=> L-Arogenate. Oxaloacetate + L-Arogenate <=> L-Aspartate + Prephenate (R01731, EC 2.6.1.57). Catalysed by aromatic-amino-acid transaminase: tyrB.
(3S,5S)-Carbapenam-3-carboxylic acid => (5R)-Carbapen-2-em-3-carboxylate. (3S,5S)-Carbapenam-3-carboxylic acid + 2-Oxoglutarate + Oxygen <=> (5R)-Carbapen-2-em-3-carboxylate + Succinate + CO2 + H2O (R10415, EC 1.14.20.3). Catalysed by (5R)-carbapenem-3-carboxylate synthase: NCTC6933_00419.
L-Arogenate <=> L-Phenylalanine. L-Arogenate <=> L-Phenylalanine + H2O + CO2 (R00691, EC 4.2.1.51). Catalysed by chorismate mutase / prephenate dehydratase: pheA.
L-Glutamate + L-Cysteine => gamma-L-Glutamyl-L-cysteine. ATP + L-Glutamate + L-Cysteine <=> ADP + Orthophosphate + gamma-L-Glutamyl-L-cysteine (R00894, EC 6.3.2.2). Catalysed by glutamate---cysteine ligase: gshA (NCTC6933_00996).
trans,trans-Farnesyl diphosphate <=> di-trans,poly-cis-Undecaprenyl diphosphate. trans,trans-Farnesyl diphosphate + 8 Isopentenyl diphosphate <=> di-trans,poly-cis-Undecaprenyl diphosphate + 8 Diphosphate (R06447, EC 2.5.1.31). Catalysed by undecaprenyl diphosphate synthase: uppS (NCTC6933_03152).
trans,trans-Farnesyl diphosphate <=> all-trans-Octaprenyl diphosphate. trans,trans-Farnesyl diphosphate + 5 Isopentenyl diphosphate <=> all-trans-Octaprenyl diphosphate + 5 Diphosphate (R09248, EC 2.5.1.90). Catalysed by octaprenyl-diphosphate synthase: ispB (NCTC6933_03648).
Acyl-carrier protein + Malonyl-CoA <=> Malonyl-[acyl-carrier protein]. Malonyl-CoA + Acyl-carrier protein <=> CoA + Malonyl-[acyl-carrier protein] (R01626, EC 2.3.1.39). Catalysed by [acyl-carrier-protein] S-malonyltransferase: fabD (NCTC6933_02207).
Acetyl-CoA <=> Malonyl-CoA. ATP + Acetyl-CoA + HCO3- <=> ADP + Orthophosphate + Malonyl-CoA (R00742, EC 6.4.1.2). Catalysed by acetyl-CoA carboxylase, biotin carboxylase subunit: accC_2 (NCTC6933_03356); acetyl-CoA carboxylase carboxyl transferase subunit alpha: accA_1 (NCTC6933_01891), accA_2 (NCTC6933_03139); acetyl-CoA carboxylase carboxyl transferase subunit beta: accD (NCTC6933_02363); acetyl-CoA carboxylase biotin carboxyl carrier protein: accB (NCTC6933_03355); acetyl-CoA/propionyl-CoA/long-chain acyl-CoA carboxylase, biotin carboxylase, biotin carboxyl carrier protein: accC_1 (NCTC6933_02292).
Acetate <=> Acetyl-CoA. ATP + Acetate + CoA <=> AMP + Diphosphate + Acetyl-CoA (R00235, EC 6.2.1.1). Catalysed by acetyl-CoA synthetase: acs (NCTC6933_00075).
Propanoyl-CoA + Acetyl-CoA <=> 2-Methylacetoacetyl-CoA. Propanoyl-CoA + Acetyl-CoA <=> CoA + 2-Methylacetoacetyl-CoA (R00927, EC 2.3.1.16). Catalysed by acetyl-CoA acyltransferase: fadA, fadI.
Malonyl-CoA <=> Dodecanoyl-[acyl-carrier protein]. Malonyl-CoA + Acetyl-CoA <=> Dodecanoyl-[acyl-carrier protein] (R11671). Catalysed by 3-oxoacyl-[acyl-carrier protein] reductase: fabG_2 (NCTC6933_02206); [acyl-carrier-protein] S-malonyltransferase: fabD.
4-Hydroxybenzoyl-CoA <=> 4-Hydroxybenzoate. 4-Hydroxybenzoyl-CoA + H2O <=> 4-Hydroxybenzoate + CoA (R01301, EC 3.1.2.23). Catalysed by 4-hydroxybenzoyl-CoA thioesterase: NCTC6933_00561.
L-Aspartate <=> Oxaloacetate. L-Aspartate + 2-Oxoglutarate <=> Oxaloacetate + L-Glutamate (R00355, EC 2.6.1.1). Catalysed by aspartate aminotransferase: aspC_2.
Oxaloacetate <=> Phosphoenolpyruvate. ATP + Oxaloacetate <=> ADP + Phosphoenolpyruvate + CO2 (R00341, EC 4.1.1.49). Catalysed by phosphoenolpyruvate carboxykinase (ATP): pckA (NCTC6933_00100).
Pyruvate <=> Phosphoenolpyruvate. ATP + Pyruvate + H2O <=> AMP + Phosphoenolpyruvate + Orthophosphate (R00199, EC 2.7.9.2). Catalysed by pyruvate, water dikinase: ppsA (NCTC6933_01654).
Pyruvate <=> Phosphoenolpyruvate. ATP + Pyruvate <=> ADP + Phosphoenolpyruvate (R00200, EC 2.7.1.40). Catalysed by pyruvate kinase: pykF (NCTC6933_01667), pykA (NCTC6933_01813).
Pyruvate <=> Acetyl-CoA. Pyruvate + CoA + NAD+ <=> Acetyl-CoA + CO2 + NADH + H+ (R00209, EC 1.2.1.104). Catalysed by pyruvate dehydrogenase E1 component: aceE (NCTC6933_02736); dihydrolipoyl dehydrogenase: lpdA; pyruvate dehydrogenase E2 component (dihydrolipoyllysine-residue acetyltransferase): aceF (NCTC6933_02735).
4-Coumarate <=> 4-Hydroxystyrene. 4-Coumarate <=> 4-Hydroxystyrene + CO2 (R02952, EC 4.1.1.102). Catalysed by flavin prenyltransferase: pad1.
L-Tyrosine <=> 3-(4-Hydroxyphenyl)pyruvate. L-Tyrosine + 2-Oxoglutarate <=> 3-(4-Hydroxyphenyl)pyruvate + L-Glutamate (R00734, EC 2.6.1.1, 2.6.1.57, 2.6.1.9). Catalysed by aspartate aminotransferase: aspC_2; histidinol-phosphate aminotransferase: hisC, hisC2; aromatic-amino-acid transaminase: tyrB.
Dimethylallyl diphosphate <=> tRNA containing 6-isopentenyladenosine. Dimethylallyl diphosphate + tRNA adenine <=> Diphosphate + tRNA containing 6-isopentenyladenosine (R01122, EC 2.5.1.75). Catalysed by tRNA dimethylallyltransferase: miaA (NCTC6933_03693).
Dimethylallyl diphosphate <=> 1-Hydroxy-2-methyl-2-butenyl 4-diphosphate. Dimethylallyl diphosphate + 2 Oxidized ferredoxin + H2O <=> 1-Hydroxy-2-methyl-2-butenyl 4-diphosphate + 2 Reduced ferredoxin + 2 H+ (R08210, EC 1.17.7.4). Catalysed by 4-hydroxy-3-methylbut-2-en-1-yl diphosphate reductase: ispH.
L-Valine <=> 3-Methyl-2-oxobutanoic acid. L-Valine + Pyruvate <=> 3-Methyl-2-oxobutanoic acid + L-Alanine (R01215, EC 2.6.1.66). Catalysed by valine--pyruvate aminotransferase: aspC_1 (NCTC6933_00364); alanine-synthesizing transaminase: NCTC6933_02342.
2-Oxoglutarate <=> Succinyl-CoA. 2-Oxoglutarate + CoA + NAD+ <=> Succinyl-CoA + CO2 + NADH + H+ (R08549, EC 1.2.1.105). Catalysed by 2-oxoglutarate dehydrogenase E1 component: sucA (NCTC6933_01106); dihydrolipoyl dehydrogenase: lpdA; 2-oxoglutarate dehydrogenase E2 component (dihydrolipoamide succinyltransferase): sucB (NCTC6933_01107).
L-Glutamate <=> 2-Oxoglutarate. 2 L-Glutamate + NADP+ <=> L-Glutamine + 2-Oxoglutarate + NADPH + H+ (R00114, EC 1.4.1.13). Catalysed by glutamate synthase (NADPH) small chain: gltD (NCTC6933_03311).
L-Glutamate <=> L-Glutamyl 5-phosphate. ATP + L-Glutamate <=> ADP + L-Glutamyl 5-phosphate (R00239, EC 2.7.2.11). Catalysed by glutamate 5-kinase: proB (NCTC6933_00983).
L-Glutamate <=> N-Acetyl-L-glutamate. Acetyl-CoA + L-Glutamate <=> CoA + N-Acetyl-L-glutamate (R00259, EC 2.3.1.1). Catalysed by amino-acid N-acetyltransferase: argA (NCTC6933_03183).
N-Acetyl-L-glutamate <=> N-Acetyl-L-glutamate 5-phosphate. ATP + N-Acetyl-L-glutamate <=> ADP + N-Acetyl-L-glutamate 5-phosphate (R02649, EC 2.7.2.8). Catalysed by acetylglutamate kinase: argB (NCTC6933_03855).
Uroporphyrinogen I <=> Coproporphyrinogen I. Uroporphyrinogen I <=> Coproporphyrinogen I + 4 CO2 (R04972, EC 4.1.1.37). Catalysed by uroporphyrinogen decarboxylase: hemE.
Heme <=> Heme O. Heme + H2O + trans,trans-Farnesyl diphosphate <=> Heme O + Diphosphate (R07411, EC 2.5.1.141). Catalysed by heme o synthase: cyoE (NCTC6933_00818).
3-Phospho-D-glycerate <=> 3-Phospho-D-glyceroyl phosphate. ATP + 3-Phospho-D-glycerate <=> ADP + 3-Phospho-D-glyceroyl phosphate (R01512, EC 2.7.2.3). Catalysed by phosphoglycerate kinase: pgk (NCTC6933_00870).
3-Phospho-D-glycerate <=> 3-Phosphonooxypyruvate. 3-Phospho-D-glycerate + NAD+ <=> 3-Phosphonooxypyruvate + NADH + H+ (R01513, EC 1.1.1.95). Catalysed by D-3-phosphoglycerate dehydrogenase / 2-oxoglutarate reductase: serA (NCTC6933_02724).
L-Serine <=> Pyruvate. L-Serine <=> Pyruvate + Ammonia (R00220, EC 4.3.1.17, 4.3.1.19). Catalysed by L-serine dehydratase: sdaB (NCTC6933_01257), sdaA (NCTC6933_02076); threonine dehydratase: ilvA (NCTC6933_03764).
L-Serine <=> O-Phospho-L-serine. O-Phospho-L-serine + H2O <=> L-Serine + Orthophosphate (R00582, EC 3.1.3.3). Catalysed by phosphoserine phosphatase: serB (NCTC6933_00702).
O-Phospho-L-serine <=> 3-Phosphonooxypyruvate. O-Phospho-L-serine + 2-Oxoglutarate <=> 3-Phosphonooxypyruvate + L-Glutamate (R04173, EC 2.6.1.52). Catalysed by phosphoserine aminotransferase: serC_2 (NCTC6933_01314).
L-Cystathionine <=> L-Homocysteine. L-Cystathionine + H2O <=> L-Homocysteine + Ammonia + Pyruvate (R01286, EC 4.4.1.13). Catalysed by cysteine-S-conjugate beta-lyase: metC (NCTC6933_00773).
L-Homocysteine <=> L-Methionine. 5-Methyltetrahydrofolate + L-Homocysteine <=> Tetrahydrofolate + L-Methionine (R00946, EC 2.1.1.13). Catalysed by 5-methyltetrahydrofolate--homocysteine methyltransferase: metH (NCTC6933_00503).
2-(2'-Methylthio)ethylmalic acid <=> 3-(2'-Methylthio)ethylmalic acid (R08620, EC 4.2.1.170). Catalysed by 3-isopropylmalate/(R)-2-methylmalate dehydratase large subunit: leuC_1, leuC_2.
2-Oxo-5-methylthiopentanoic acid <=> Homomethionine. 2-Oxo-5-methylthiopentanoic acid + L-Amino acid <=> Homomethionine + 2-Oxo acid (R08622, EC 2.6.1.-). Catalysed by branched-chain amino acid aminotransferase: ilvE.
L-Homocysteine <=> L-Methionine. 5-Methyltetrahydropteroyltri-L-glutamate + L-Homocysteine <=> Tetrahydropteroyltri-L-glutamate + L-Methionine (R04405, EC 2.1.1.14). Catalysed by 5-methyltetrahydropteroyltriglutamate--homocysteine methyltransferase: metE (NCTC6933_00621), xecA1 (NCTC6933_01880).
D-Glycerate <=> 2-Phospho-D-glycerate. D-Glycerate + ATP <=> 2-Phospho-D-glycerate + ADP (R08572, EC 2.7.1.165). Catalysed by glycerate 2-kinase: glxK (NCTC6933_03448).
2-Phospho-D-glycerate <=> Phosphoenolpyruvate. 2-Phospho-D-glycerate <=> Phosphoenolpyruvate + H2O (R00658, EC 4.2.1.11). Catalysed by enolase 1/2/3: eno (NCTC6933_02993).
2-Phospho-D-glycerate <=> 3-Phospho-D-glycerate (R01518, EC 5.4.2.11). Catalysed by 2,3-bisphosphoglycerate-dependent phosphoglycerate mutase: gpmA (NCTC6933_01131); 2,3-bisphosphoglycerate-dependent phosphoglycerate mutase: cobC (NCTC6933_00716).
Ammonia <=> Carbamoyl phosphate. ATP + Ammonia + HCO3- <=> ADP + Carbamoyl phosphate + H2O (R00150, EC 2.7.2.2). Catalysed by carbamate kinase: arcC2 (NCTC6933_00204).
Ammonia <=> L-Glutamine. L-Glutamine + H2O <=> L-Glutamate + Ammonia (R00256, EC 3.5.1.2, 6.3.5.5). Catalysed by glutaminase: glsA (NCTC6933_00941); carbamoyl-phosphate synthase large subunit: carB; carbamoyl-phosphate synthase small subunit: carA.
L-Proline <=> (S)-1-Pyrroline-5-carboxylate. L-Proline + NAD+ <=> (S)-1-Pyrroline-5-carboxylate + NADH + H+ (R01248, EC 1.5.1.2). Catalysed by pyrroline-5-carboxylate reductase: proC (NCTC6933_00947).
L-Proline <=> (S)-1-Pyrroline-5-carboxylate. L-Proline + NADP+ <=> (S)-1-Pyrroline-5-carboxylate + NADPH + H+ (R01251, EC 1.5.1.2). Catalysed by pyrroline-5-carboxylate reductase: proC.
L-Proline <=> (S)-1-Pyrroline-5-carboxylate. L-Proline + Quinone <=> (S)-1-Pyrroline-5-carboxylate + Hydroquinone (R01253, EC 1.5.5.2). Catalysed by RHH-type transcriptional regulator, proline utilization regulon repressor / proline dehydrogenase / delta 1-pyrroline-5-carboxylate dehydrogenase: putA (NCTC6933_01453).
ATP + Glycerol <=> ADP + sn-Glycerol 3-phosphate (R00847, EC 2.7.1.30). Catalysed by glycerol kinase: glpK_1 (NCTC6933_02966), glpK_2 (NCTC6933_03880).
Phosphatidate <=> CDP-diacylglycerol. CDP-diacylglycerol + H2O <=> CMP + Phosphatidate (R01797, EC 3.6.1.26). Catalysed by CDP-diacylglycerol pyrophosphatase: cdh (NCTC6933_03680).
CDP-diacylglycerol <=> Phosphatidylserine. CDP-diacylglycerol + L-Serine <=> CMP + Phosphatidylserine (R01800, EC 2.7.8.8). Catalysed by CDP-diacylglycerol---serine O-phosphatidyltransferase: pssA (NCTC6933_01025).
Phosphatidylserine <=> Phosphatidylethanolamine. Phosphatidylserine <=> Phosphatidylethanolamine + CO2 (R02055, EC 4.1.1.65). Catalysed by phosphatidylserine decarboxylase: psd (NCTC6933_03705).

This pathway is Biosynthesis of secondary metabolites - Providencia rustigianii.
KEGG pathway prj01110
